One subsystem of AGORA2 Bacteroides sp D1, a genome-scale metabolic model of Bacteroides sp D1, version 2.01: 16 reactions and 19 genes.

reaction | equation | compartment | EC | gene rule | PMID
Adenosylhomocysteinase | S-Adenosyl-L-homocysteine + H2O <=> Adenosine + L-homocysteine | cytosol | 3.3.1.1 | 556258.5.peg.674 | -
O-Acetyl-L-homoserine acetate-lyase | O-Acetyl-L-homoserine + Reduced thioredoxin + thiosulfate(2-) <=> Acetate + H+ + L-homocysteine + Sulfite + Oxidized thioredoxin | cytosol | 2.5.1.49 | 556258.5.peg.3387 or 556258.5.peg.3971 | -
cysteine synthase (Thiosulfate) | O-Acetyl-L-serine + Reduced thioredoxin + thiosulfate(2-) <=> Acetate + L-cysteine + H+ + Sulfite + Oxidized thioredoxin | cytosol | 2.5.1.47 | 556258.5.peg.3686 or 556258.5.peg.428 | -
L-methionine-S-oxide reductase, reversible | L-Methionine Sulfoxide + Reduced thioredoxin <=> H2O + L-methionine + Oxidized thioredoxin | cytosol | 1.8.4.13, 1.8.4.14 | 556258.5.peg.3527 | -
Methionine Adenosyltransferase | ATP + H2O + L-methionine => S-Adenosyl-L-methionine + phosphate + Diphosphate | cytosol | 2.5.1.6 | 556258.5.peg.261 | -
Cystathionine Beta-Synthase | L-homocysteine + L-serine => L-cystathionine + H2O | cytosol | 4.2.1.22 | 556258.5.3686_5.peg or 556258.5.428_5.peg | -
Cystathionine G-Lyase | L-cystathionine + H2O => 2-Oxobutanoate + L-cysteine + Ammonium | cytosol | 4.4.1.1 | - | -
cystathionine b-lyase | L-cystathionine + H2O => L-homocysteine + Ammonium + Pyruvate | cytosol | 4.4.1.8 | 556258.5.2422_18.peg | -
Methionine Synthase | 5-Methyltetrahydrofolate + L-homocysteine => H+ + L-methionine + 5,6,7,8-Tetrahydrofolate | cytosol | 2.1.1.13 | 556258.5.1000.peg or 556258.5.1386.peg | -
S-adenosylhomocysteine nucleosidase reversible | S-Adenosyl-L-homocysteine + H2O <=> Adenine + S-Ribosyl-L-homocysteine | cytosol | 3.2.2.9 | 556258.5.peg.1925 | -
O-acetylhomoserine (thiol)-lyase | O-Acetyl-L-homoserine + Hydrogen sulfide => Acetate + H+ + L-homocysteine | cytosol | 2.5.1.49 | 556258.5.3387.peg or 556258.5.3971.peg | -
homoserine O-succinyltransferase | L-homoserine + Succinyl-CoA => CoA + O-Succinyl-L-homoserine | cytosol | 2.3.1.46 | 556258.5.4589.peg | -
O-succinylhomoserine lyase (H2S), irreversible | Hydrogen sulfide + O-Succinyl-L-homoserine => H+ + L-homocysteine + Succinate | cytosol | 4.2.99.9 | 556258.5.peg.3387 or 556258.5.peg.3971 | -
Serine acetyltransferase (EC 2.3.1.30) | Acetyl-CoA + L-serine => O-Acetyl-L-serine + CoA | cytosol | 2.3.1.30 | 556258.5.1434_4.peg or 556258.5.228_1.peg | -
cysteine synthase | O-Acetyl-L-serine + Hydrogen sulfide => Acetate + L-cysteine + H+ | cytosol | 2.5.1.47 | 556258.5.3686_5.peg or 556258.5.428_5.peg | -
L-Serine Ammonia-Lyase Ec:4.3.1.17 | L-serine => Ammonium + Pyruvate | cytosol | 4.3.1.17 | 556258.5.peg.4274 | -

Subsystem: Methionine and cysteine metabolism